One subsystem of AGORA2 Salmonella enterica subsp enterica serovar Paratyphi A str AKU 12601, a genome-scale metabolic model of Salmonella enterica subsp enterica serovar Paratyphi A str AKU 12601, version 2.01: 4 reactions and 4 genes.

1. Adenine Phosphoribosyltransferase, EC 2.4.2.7, 2.4.2.8
   Adenine + 5-Phospho-alpha-D-ribose 1-diphosphate -> AMP + Diphosphate  (cytosol)
   Genes: SSPA_RS11245

2. Guanine Phosphoribosyltransferase, EC 2.4.2.22, 2.4.2.7, 2.4.2.8
   Guanine + 5-Phospho-alpha-D-ribose 1-diphosphate -> GMP + Diphosphate  (cytosol)
   Genes: SSPA_RS00875 or SSPA_RS12300

3. Hypoxanthine Phosphoribosyltransferase (Hypoxanthine), EC 2.4.2.8
   Hypoxanthine + 5-Phospho-alpha-D-ribose 1-diphosphate -> IMP + Diphosphate  (cytosol)
   Genes: SSPA_RS00875

4. uracil phosphoribosyltransferase, EC 2.4.2.9
   5-Phospho-alpha-D-ribose 1-diphosphate + uracil -> Diphosphate + UMP  (cytosol)
   Genes: SSPA_RS01835 and unknown gene

Subsystem: Nucleotide salvage pathway